Nucleotides and nucleic acids in an organism or community that the file does not name
Subsystem of SRR9220031.asm1 (Gibbons-Lab/2021_microbiome_course_data), a genome-scale metabolic model of an organism or community that the file does not name. It holds 8 reactions and 3 genes.
The model file names no subsystems; reactions are grouped by the subsystem or pathway that their identifiers have in BiGG, VMH, KEGG or MetaCyc, so a group may be only a fragment of its pathway.

1. NAD kinase  GTP, EC 2.7.1.23
   GTP + NAD+ → GDP + H+ + NADP+  (cytosol)
   Genes: k141_114_111

2. NAD kinase  dATP, EC 2.7.1.23
   DATP + NAD+ → DADP + H+ + NADP+  (cytosol)
   Genes: k141_114_111

3. NAD kinase  dGTP, EC 2.7.1.23
   DGTP + NAD+ → DGDP + H+ + NADP+  (cytosol)
   Genes: k141_114_111

4. NAD kinase  dCTP, EC 2.7.1.23
   DCTP + NAD+ → DCDP + H+ + NADP+  (cytosol)
   Genes: k141_114_111

5. NAD kinase  dTTP, EC 2.7.1.23
   DTTP + NAD+ → DTDP + H+ + NADP+  (cytosol)
   Genes: k141_114_111

6. Phosphoribosylformylglycinamidine synthase, EC 6.3.5.3
   ATP + N2-Formyl-N1-(5-phospho-D-ribosyl)glycinamide + L-Glutamine + H2O → ADP + 2-(Formamido)-N1-(5-phospho-D-ribosyl)acetamidine + L-Glutamate + 2 H+ + Phosphate  (cytosol)
   Genes: k141_114_48

7. Phosphoribosylaminoimidazole synthetase, EC 6.3.3.1
   ATP + 2-(Formamido)-N1-(5-phospho-D-ribosyl)acetamidine → ADP + 5-amino-1-(5-phospho-D-ribosyl)imidazole + H+ + Phosphate  (cytosol)
   Genes: k141_114_31

8. Uricase, EC 1.7.3.3
   2 H2O + O2 + Urate → Allantoin + CO2 + Hydrogen peroxide  (cytosol)